Organism: Homo sapiens
Category: Metabolite Pathway / Metabolic

Reactions
1. NADH + Dihydroxyacetone phosphate + Hydrogen Ion => NAD + Glycerol 3-phosphate; enzyme: Glycerol-3-phosphate dehydrogenase [NAD(+)], cytoplasmic (GPD1)
2. Glycerol 3-phosphate + Stearidonoyl-CoA => Coenzyme A + LPA(18:4(6Z,9Z,12Z,15Z)/0:0); enzyme: Glycerol-3-phosphate acyltransferase 1, mitochondrial (GPAM)
3. LPA(18:4(6Z,9Z,12Z,15Z)/0:0) + Adrenoyl-CoA => Coenzyme A + PA(18:4(6Z,9Z,12Z,15Z)/22:4(7Z,10Z,13Z,16Z)); enzyme: 1-acyl-sn-glycerol-3-phosphate acyltransferase alpha (AGPAT1)
4. Water + PA(18:4(6Z,9Z,12Z,15Z)/22:4(7Z,10Z,13Z,16Z)) => DG(18:4(6Z,9Z,12Z,15Z)/22:4(7Z,10Z,13Z,16Z)/0:0) + Phosphate; enzyme: Phosphatidate phosphatase LPIN1 (LPIN1)
5. DG(18:4(6Z,9Z,12Z,15Z)/22:4(7Z,10Z,13Z,16Z)/0:0) + Eicosatetraenoyl-CoA => Coenzyme A + TG(18:4(6Z,9Z,12Z,15Z)/22:4(7Z,10Z,13Z,16Z)/20:4(8Z,11Z,14Z,17Z)); enzyme: Diacylglycerol O-acyltransferase 1 (DGAT1)

Linked pathways
Glycolysis via Dihydroxyacetone phosphate

Proteins
Glycerol-3-phosphate acyltransferase 1, mitochondrial (GPAM, Q9HCL2); Glycerol-3-phosphate dehydrogenase [NAD(+)], cytoplasmic (GPD1, P21695); 1-acyl-sn-glycerol-3-phosphate acyltransferase alpha (AGPAT1, Q99943); Diacylglycerol O-acyltransferase 1 (DGAT1, O75907); Phosphatidate phosphatase LPIN1 (LPIN1, Q14693)

Metabolites
Adrenoyl-CoA; Coenzyme A; DG(18:4(6Z,9Z,12Z,15Z)/22:4(7Z,10Z,13Z,16Z)/0:0); Dihydroxyacetone phosphate; Eicosatetraenoyl-CoA; Glycerol 3-phosphate; Hydrogen Ion; LPA(18:4(6Z,9Z,12Z,15Z)/0:0); NAD; NADH; PA(18:4(6Z,9Z,12Z,15Z)/22:4(7Z,10Z,13Z,16Z)); Phosphate; Stearidonoyl-CoA; TG(18:4(6Z,9Z,12Z,15Z)/22:4(7Z,10Z,13Z,16Z)/20:4(8Z,11Z,14Z,17Z)); Water

Description
A triglyceride (TG, triacylglycerol, TAG, or triacylglyceride) is an ester derived from glycerol and three fatty acids. Triglycerides are the main constituents of body fat in humans and other animals, as well as vegetable fat. They are also present in the blood to enable the bidirectional transference of adipose fat and blood glucose from the liver, and are a major component of human skin oils. (Wikipedia) De novo biosynthesis of triglycerides is also known as the phosphatidic acid pathway, and it is mainly associated with the liver and adipose tissue. All membrane-localized enzymes are coloured dark green in the image. First, dihydroxyacetone phosphate (or glycerone phosphate) from glycolysis is used by the cytosolic enzyme glycerol-3-phosphate dehydrogenase [NAD(+)] to synthesize sn-glycerol 3-phosphate. Second, the mitochondrial outer membrane enzyme glycerol-3-phosphate acyltransferase esterifies an acyl-group to the sn-1 position of sn-glycerol 3-phosphate to form 1-acyl-sn-glycerol 3-phosphate (lysophosphatidic acid or LPA). The next three steps are localized to the endoplasmic reticulum membrane. The enzyme 1-acyl-sn-glycerol-3-phosphate acyltransferase converts LPA into phosphatidic acid (1,2-diacyl-sn-glycerol 3-phosphate) by esterifying an acyl-group to the sn-2 position of the glycerol backbone. Next, magnesium-dependent phosphatidate phosphatase catalyzes the conversion of phosphatidic acid into diacylglycerol. Last, the enzyme diacylglycerol O-acyltransferase synthesizes triacylglycerol from diacylglycerol and a fatty acyl-CoA.

References
PMID 18238778, PMID 21873652, PMID 16214399, PMID 8944226, PMID 24549054, PMID 7772607, PMID 14702039, PMID 17974005

Pathway: De Novo Triacylglycerol Biosynthesis TG(18:4(6Z,9Z,12Z,15Z)/22:4(7Z,10Z,13Z,16Z)/20:4(8Z,11Z,14Z,17Z)) (SMP0025864, PW026739)